Pathway: ABC transporters - Streptococcus constellatus subsp. pharyngis C818
KEGG pathway scos02010
Organism: Streptococcus constellatus subsp. pharyngis C818 (Prokaryotes > Bacteria > Bacilli > Streptococcus)
The steps and any description are KEGG's general ones. This genome's genes are matched to them by orthology.
Class: Environmental Information Processing > Membrane transport

[Interactions and regulation (reference wiring, genes placed by orthology)]
Orthophosphate is linked to the complex of pstB2/pstB1 + pstA + pstC + pstS (relation type not given).
L-Glutamine is linked to the complex of SCR2_0979 [glnQ] + SCR2_0978 [glnH] (relation type not given).
Spermidine/Putrescine is linked to the complex of potA + potB + potC + potD (relation type not given).
L-Cystine is linked to the complex of SCR2_0392 [tcyC] + SCR2_0391 [tcyB] + SCR2_1509 [tcyA] (relation type not given).
Maltose/Maltodextrin is linked to SCR2_1608 [msmX] (relation type not given).
Betaine/Choline/L-Proline is linked to the complex of SCR2_1338 [opuA] + SCR2_1339 [opuC] (relation type not given).
Galactose oligosaccharide/Cyclomaltodextrin/Maltodextrin is linked to the complex of SCR2_1608 [msmX] + malD + malC + malX (relation type not given).
L-Lysine is linked to the complex of SCR2_0379 [lysY] + SCR2_0380 [lysX1] (relation type not given).
L-Valine/L-Leucine/L-Isoleucine is linked to the complex of SCR2_0503 [livF] + SCR2_0502 [livG] + SCR2_0501 [livM] + SCR2_0500 [livH] + SCR2_0499 [livK] (relation type not given).
Bacitracin is linked to the complex of SCR2_0526 [braD] + SCR2_0527 [braE] (relation type not given).
Melibiose/Raffinose/Isomaltotriose is linked to SCR2_1608 [msmX] (relation type not given).
Mannitol/D-Sorbitol is linked to SCR2_1608 [msmX] (relation type not given).
D-Methionine is linked to the complex of metN + SCR2_1505 [metI] + hlpA (relation type not given).
Sucrose/Maltose/alpha,alpha-Trehalose is linked to SCR2_1608 [msmX] (relation type not given).
Oligopeptide is linked to the complex of amiF + amiE + amiD + amiC + aliA/amiA (relation type not given).
Cellobiose is linked to SCR2_1608 [msmX] (relation type not given).
alpha-1,5-L-Arabinobiose/alpha-1,5-L-Arabinotriose/alpha-1,5-L-Arabinotetraose is linked to SCR2_1608 [msmX] (relation type not given).
Chitobiose is linked to SCR2_1608 [msmX] (relation type not given).
D-Glucose/D-Mannose is linked to SCR2_1608 [msmX] (relation type not given).
Adenosine/Inosine/Uridine is linked to the complex of SCR2_0929 [bmpA] + SCR2_0926 [nupC] + SCR2_0928 [nupA] + SCR2_0927 [nupB] (relation type not given).
Zinc cation is linked to the complex of adcC + adcB + adcA/SCR2_0739 [znuA] (relation type not given).
Manganese/Zinc cation is linked to the complex of SCR2_1628 [psaB] + SCR2_1629 [psaC] + SCR2_1630 [psaA] (relation type not given).
AI-2/D-Ribose/D-Xylose is linked to SCR2_1655 [rbsB] (relation type not given).
Biotin is linked to bioY (relation type not given).
Biotin is linked to the complex of cbiQ group (cbiQ, SCR2_0267 [ecfT], SCR2_1264 [ecfT], SCR2_1482 [ecfT]) + cbiO2 + bioY + cbiO1 (relation type not given).

[Genes]
potD (SCR2_1016): spermidine/putrescine-binding periplasmic protein [K11069]
potC (SCR2_1017): spermidine/putrescine transport system permease protein [K11070]
potB (SCR2_1018): spermidine/putrescine transport system permease protein [K11071]
potA (SCR2_1019): spermidine/putrescine transport ATP-binding protein [K11072; EC 7.6.2.11]
SCR2_1339: putative ABC transporter [K05845, K05846]
SCR2_1338: putative ABC transporter [K05847; EC 7.6.2.9]
SCR2_1608: ABC transporter, ATP-binding protein [K10112; EC 7.5.2.-]
malX (SCR2_1815): maltose/maltodextrin-binding protein [K15770]
malC (SCR2_1816): maltose/maltodextrin transport system permease protein [K15771]
malD (SCR2_1817): maltose/maltodextrin transport system permease protein [K15772]
SCR2_0929: putative lipoprotein [K07335]
SCR2_0927: putative ABC transporter, permease protein [K23535]
SCR2_0926: putative ABC transporter, permease protein [K23536]
SCR2_0928: putative ABC transporter, ATP-binding protein [K23537]
SCR2_1655: putative periplasmic sugar-binding protein [K10439]
pstS (SCR2_0707): putative ABC transporter, phosphate transport system [K02040]
pstC (SCR2_0708): putative phosphate transport protein [K02037]
pstA (SCR2_0709): phosphate transport system permease protein [K02038]
pstB2 (SCR2_0710): phosphate transport system, ATP-binding protein [K02036; EC 7.3.2.1]
pstB1 (SCR2_0711): phosphate transport system, ATP-binding protein [K02036; EC 7.3.2.1]
SCR2_0978: putative glutamine ABC transporter/glutamine-binding protein [K10036, K10037]
SCR2_0979: ABC transporter, ATP-binding protein [K10038; EC 7.4.2.1]
SCR2_1509: ABC transporter, substrate-binding protein [K02424]
SCR2_0391: inner membrane amino-acid ABC transporter permease protein [K10009]
SCR2_0392: ABC transport system, ATP-binding protein [K10010; EC 7.4.2.1]
SCR2_0380: ABC uptake transporter substrate binding protein/membrane-spanning protein [K17073]
SCR2_0379: polar amino acid transport system, ATP-binding protein [K17076]
SCR2_0499: ABC-type transport system, periplasmic binding protein [K01999]
SCR2_0500: branched chain amino acid ABC transporter, permease protein [K01997]
SCR2_0501: putative ABC transporter membrane-spanning permease [K01998]
SCR2_0502: putative branched-chain amino acid transport protein [K01995]
SCR2_0503: branched-chain amino acid transport protein [K01996]
hlpA (SCR2_1508): putative lipoprotein [K02073]
SCR2_1505: putative ABC transporter permease protein [K02072]
metN (SCR2_1506): methionine import ATP-binding protein [K02071]
aliA (SCR2_1562): oligopeptide-binding protein AliA [K15580]
amiA (SCR2_1563): oligopeptide-binding protein AmiA [K15580]
amiC (SCR2_1561): oligopeptide transport system permease protein AmiC [K15581]
amiD (SCR2_1560): oligopeptide transport system permease protein AmiD [K15582]
amiE (SCR2_1559): oligopeptide transport ATP-binding protein AmiE [K15583]
amiF (SCR2_1558): oligopeptide transport ATP-binding protein AmiF [K10823]
adcA (SCR2_0120): zinc-binding lipoprotein AdcA [K09815]
SCR2_0739: metal binding lipoprotein [K09815]
adcB (SCR2_0119): ABC transporter permease [K09816]
adcC (SCR2_0118): putative zinc transport system ATP-binding protein [K09817; EC 7.2.2.20]
SCR2_1630: putative metal ABC transporter substrate-binding lipoprotein [K19971]
SCR2_1629: ABC transporter, permease component [K19972]
SCR2_1628: putative ABC transporter, ATP-binding protein [K10830; EC 7.2.2.5]
bioY (SCR2_0678): putative biotin synthase [K03523]
SCR2_0267: hypothetical protein [K16785]
SCR2_1264: hypothetical protein [K16785]
SCR2_1482: ABC transporter permease protein [K16785]
cbiQ (SCR2_1875): putative cobalt transport protein CbiQ [K16785]
cbiO2 (SCR2_1877): cobalt import ATP-binding protein [K16786; EC 7.-.-.-]
cbiO1 (SCR2_1876): cobalt import ATP-binding protein [K16787; EC 7.-.-.-]
SCR2_0527: putative ABC transporter permease [K19084]
SCR2_0526: putative ABC transporter ATP-binding protein [K19083]
ftsX (SCR2_0611): cell division ABC transporter [K09811]
ftsE (SCR2_0610): cell division ATP-binding protein FtsE [K09812]
SCR2_1262: putative ABC transporter, ATP-binding/permease protein [K14698; EC 7.-.-.-]
SCR2_1261: putative ABC transporter, ATP-binding/permease protein [K14699; EC 7.-.-.-]
SCR2_0818: ABC-type multidrug transport system, permease component [K18890]
SCR2_0772: ABC-type transport system, ATPase and permease component [K18216]
SCR2_0773: putative ABC transporter [K18217]
SCR2_0654: putative ABC transporter ATP-binding/permease protein [K18887]
SCR2_0982: putative ATP-binding/permease protein [K18887]
lmrA1 (SCR2_1549): putative ABC-type multidrug transport system protein [K18887]
SCR2_0655: putative ABC transporter ATP-binding/permease protein [K18888]
SCR2_0981: putative multidrug ABC transporter permease/ATPase [K18888]
lmrA2 (SCR2_1548): putative ABC transporter [K18888]
SCR2_0559: putative ABC-type bacteriocin transporter [K20344]
